One subsystem of 1252_or_mb1_mdr_rdr_dp_mb2_lib_bz_fix (JorgeAEP/JorgeEspejel_MasterThesis), a genome-scale metabolic model of an organism or community that the file does not name: 10 reactions and 11 genes.
The model file names no subsystems; reactions are grouped by the subsystem or pathway that their identifiers have in BiGG, VMH, KEGG or MetaCyc, so a group may be only a fragment of its pathway.

1. D-serine dehydrogenase
   NADP+ + D-Serine ⇌ 2-Aminomalonate semialdehyde + H+ + NADPH  (cytosol)
   Genes: JKJOLH_00699
   Rhea 30107, 30108; MetaNetX MNXR97797

2. L-serine dehydrogenase, EC 1.1.1.276
   NADP+ + L-Serine ⇌ 2-Aminomalonate semialdehyde + H+ + NADPH  (cytosol)
   Genes: JKJOLH_00699 or JKJOLH_03059
   Rhea 21596, 21597; KEGG R06126; MetaNetX MNXR101242

3. Glycerate kinase, EC 2.7.1.165, 2.7.1.31
   ATP + (R)-Glycerate → D-Glycerate 2-phosphate + ADP + H+  (cytosol)
   Rhea 27377, 27378; KEGG R08572; MetaNetX MNXR100329

4. Homoserine dehydrogenase  NADH   irreversible, EC 1.1.1.3
   L-Aspartate 4-semialdehyde + H+ + NADH → L-Homoserine + NAD+  (cytosol)
   Genes: JKJOLH_02251
   Rhea 15757, 15758; KEGG R01773; MetaNetX MNXR100735

5. Phosphoglycerate dehydrogenase, EC 1.1.1.95
   3-Phospho-D-glycerate + NAD+ → 3-Phosphohydroxypyruvate + H+ + NADH  (cytosol)
   Genes: JKJOLH_01792 or JKJOLH_02694
   Rhea 12641, 12642; KEGG R01513; MetaNetX MNXR102527

6. Phosphoserine transaminase, EC 2.6.1.52
   3-Phosphohydroxypyruvate + L-Glutamate → 2-Oxoglutarate + O-Phospho-L-serine  (cytosol)
   Genes: JKJOLH_02695
   Rhea 14329, 14330; KEGG R04173; MetaNetX MNXR103225

7. Phosphoserine phosphatase (L-serine), EC 3.1.3.3
   H2O + O-Phospho-L-serine → Phosphate + L-Serine  (cytosol)
   Genes: JKJOLH_02358
   Rhea 21208, 21209; KEGG R00582; MetaNetX MNXR103260

8. Glycine hydroxymethyltransferase, reversible, EC 2.1.2.1
   L-Serine + 5,6,7,8-Tetrahydrofolate ⇌ Glycine + H2O + 5,10-Methylenetetrahydrofolate  (cytosol)
   Genes: JKJOLH_02871
   Rhea 15481, 15482; KEGG R00945; MetaNetX MNXR100142

9. Glycine C-acetyltransferase, EC 2.3.1.29, 2.3.1.37
   Acetyl-CoA + Glycine ⇌ L-2-Amino-3-oxobutanoate + CoA  (cytosol)
   Rhea 20736, 20737; KEGG R00371; MetaNetX MNXR100313

10. L-serine deaminase, EC 4.3.1.15, 4.3.1.17, 4.3.1.19
   L-Serine → Ammonium + Pyruvate  (cytosol)
   Genes: JKJOLH_00819 or JKJOLH_01914 or JKJOLH_03053
   Rhea 19169, 19170; KEGG R00220, R00223; MetaNetX MNXR104339

Subsystem: Glycine and Serine Metabolism